1496.5993.PATRIC.KEGGprot.bhi (csbl/cdifficile_diet_interactions): Toluene degradation
Organism: an organism or community that the file does not name
7 reactions and 4 genes.
The model file names no subsystems; reactions are grouped by the subsystem or pathway that their identifiers have in BiGG, VMH, KEGG or MetaCyc, so a group may be only a fragment of its pathway.
The model names genes by KEGG entries, such as mgy:MGMSRv2__3679. These are probably homologs, not this organism's own genes.

reaction | equation | compartment | EC | gene rule | PMID
rxn16084_c: Dienelactone Hydrolase | 2-Chloro-5-methyl-cis-dienelactone + H2O <-> 2-Chloro-5-methylmaleylacetate + H+ | cytosol | 3.1.1.45 | mgy:MGMSRv2__3679 or pla:Plav_2252 | -
rxn16082_c: Dienelactone Hydrolase | 3-Chloro-2-methylmaleylacetate + H+ -> 3-Chloro-2-methyldienelactone + H2O | cytosol | 3.1.1.45 | mgy:MGMSRv2__3679 or pla:Plav_2252 | -
rxn03612_c: 4-Methylmuconolactone lyase (decyclizing) | 4-Methylmuconolactone -> H+ + 3-Methyl-cis,cis-muconate | cytosol | 5.5.1.1, 5.5.1.7 | bkw:BkAM31D_16425 | -
rxn16091_c: muconate cycloisomerase | 3-Methyl-cis,cis-muconate + H+ <-> 3-Methylmuconolactone | cytosol | 5.5.1.1 | bkw:BkAM31D_16425 | -
rxn02540_c: Toluene,NADPH:oxogen oxidoreductase (2-hydroxylating) | Toluol + NADPH + O2 + H+ -> o-Cresol + H2O + NADP | cytosol | 1.14.13.7 | marj:MARI_05380 | -
rxn02577_c: o-Cresol,NADPH:oxogen oxidoreductase (2-hydroxylating) | NADPH + O2 + H+ + o-Cresol -> 3-Methylcatechol + H2O + NADP | cytosol | 1.14.13.7 | marj:MARI_05380 | -
rxn00958_c: 4-Hydroxybenzaldehyde:NADP+ oxidoreductase | p-Hydroxybenzaldehyde + H2O + NADP <-> NADPH + 2 H+ + 4-Hydroxybenzoate | cytosol | 1.2.1.7 | - | -